Cardiolipin Biosynthesis CL(11:0/i-16:0/i-19:0/23:0) (SMP0188360)

Organism: Homo sapiens
Category: Metabolite Pathway / Metabolic

Summary
Cardiolipin (CL) is an important component of the inner mitochondrial membrane where it constitutes about 20% of the total lipid composition. It is essential for the optimal function of numerous enzymes that are involved in mitochondrial energy metabolism (Wikipedia). Cardiolipin biosynthesis occurs mainly in the mitochondria, but there also exists an alternative synthesis route for CDP-diacylglycerol that takes place in the endoplasmic reticulum. This second route may supplement this pathway. All membrane-localized enzymes are coloured dark green in the image. First, dihydroxyacetone phosphate (or glycerone phosphate) from glycolysis is used by the cytosolic enzyme glycerol-3-phosphate dehydrogenase [NAD(+)] to synthesize sn-glycerol 3-phosphate. Second, the mitochondrial outer membrane enzyme glycerol-3-phosphate acyltransferase esterifies an acyl-group to the sn-1 position of sn-glycerol 3-phosphate to form 1-acyl-sn-glycerol 3-phosphate (lysophosphatidic acid or LPA). Third, the enzyme 1-acyl-sn-glycerol-3-phosphate acyltransferase converts LPA into phosphatidic acid (PA or 1,2-diacyl-sn-glycerol 3-phosphate) by esterifying an acyl-group to the sn-2 position of the glycerol backbone. PA is then transferred to the inner mitochondrial membrane to continue cardiolipin synthesis. Fourth, magnesium-dependent phosphatidate cytidylyltransferase catalyzes the conversion of PA into CDP-diacylglycerol. Fifth, CDP-diacylglycerol--glycerol-3-phosphate 3-phosphatidyltransferase synthesizes phosphatidylglycerophosphate (PGP). Sixth, phosphatidylglycerophosphatase and protein-tyrosine phosphatase dephosphorylates PGP to form phosphatidylglycerol (PG). Last, cardiolipin synthase catalyzes the synthesis of cardiolipin by transferring a phosphatidyl group from a second CDP-diacylglycerol to PG. It requires a divalent metal cation cofactor.

References
PMID 16678169, PMID 21173190, PMID 22409430, PMID 16460752, PMID 24549054, PMID 7772607, PMID 14702039, PMID 17974005